# De Novo Triacylglycerol Biosynthesis TG(16:0/20:5(5Z,8Z,11Z,14Z,17Z)/18:2(9Z,12Z)) (PW170073)

Organism: Rattus norvegicus
Category: Metabolic
Propagated by homology from PW019058

## Summary
A triglyceride (TG, triacylglycerol, TAG, or triacylglyceride) is an ester derived from glycerol and three fatty acids. Triglycerides are the main constituents of body fat in humans and other animals, as well as vegetable fat. They are also present in the blood to enable the bidirectional transference of adipose fat and blood glucose from the liver, and are a major component of human skin oils. (Wikipedia) De novo biosynthesis of triglycerides is also known as the phosphatidic acid pathway, and it is mainly associated with the liver and adipose tissue. All membrane-localized enzymes are coloured dark green in the image. First, dihydroxyacetone phosphate (or glycerone phosphate) from glycolysis is used by the cytosolic enzyme glycerol-3-phosphate dehydrogenase [NAD(+)] to synthesize sn-glycerol 3-phosphate. Second, the mitochondrial outer membrane enzyme glycerol-3-phosphate acyltransferase esterifies an acyl-group to the sn-1 position of sn-glycerol 3-phosphate to form 1-acyl-sn-glycerol 3-phosphate (lysophosphatidic acid or LPA). The next three steps are localized to the endoplasmic reticulum membrane. The enzyme 1-acyl-sn-glycerol-3-phosphate acyltransferase converts LPA into phosphatidic acid (1,2-diacyl-sn-glycerol 3-phosphate) by esterifying an acyl-group to the sn-2 position of the glycerol backbone. Next, magnesium-dependent phosphatidate phosphatase catalyzes the conversion of phosphatidic acid into diacylglycerol. Last, the enzyme diacylglycerol O-acyltransferase synthesizes triacylglycerol from diacylglycerol and a fatty acyl-CoA.

## Proteins
Glycerol-3-phosphate dehydrogenase [NAD(+)], cytoplasmic (Gpd1, Q5I0F4)

## Metabolites
Coenzyme A; DG(16:0/20:5(5Z,8Z,11Z,14Z,17Z)/0:0); Dihydroxyacetone phosphate; Eicosapentaenoyl-CoA; Glycerol 3-phosphate; Hydrogen Ion; Linoleoyl-CoA; LysoPA(16:0/0:0); NAD; NADH; PA(16:0/20:5(5Z,8Z,11Z,14Z,17Z)); Phosphate; TG(16:0/20:5(5Z,8Z,11Z,14Z,17Z)/18:2(9Z,12Z)); Water

## Reactions among these elements
1. Dihydroxyacetone phosphate + NADH => Glycerol 3-phosphate + NAD; catalyst: Glycerol-3-phosphate dehydrogenase [NAD(+)], cytoplasmic
2. LysoPA(16:0/0:0) + Eicosapentaenoyl-CoA => Coenzyme A + PA(16:0/20:5(5Z,8Z,11Z,14Z,17Z)); catalyst: 1-Acyl-sn-glycerol-3-phosphate acyltransferase
3. PA(16:0/20:5(5Z,8Z,11Z,14Z,17Z)) + Water => DG(16:0/20:5(5Z,8Z,11Z,14Z,17Z)/0:0) + Phosphate; catalyst: Phosphatidate phosphatase
4. DG(16:0/20:5(5Z,8Z,11Z,14Z,17Z)/0:0) + Linoleoyl-CoA => TG(16:0/20:5(5Z,8Z,11Z,14Z,17Z)/18:2(9Z,12Z)) + Coenzyme A; catalyst: Diacylglycerol O-acyltransferase